Mycobacterium tuberculosis-GEM_v2.0 (guisantagui/thesisRepo): Miscellaneous
Organism: Mycobacterium tuberculosis
4 reactions and 6 genes.

1. 4 carboxymuconolactone decarboxylase (CMLDC), EC 4.1.1.44
   4-Carboxymuconolactone => H+ + CO2 CO2 + 5-Oxo-4,5-dihydrofuran-2-acetate  (cytoplasm)
   Genes: Rv0771 or Rv0464c
   KEGG R03470; MetaNetX MNXR94999

2. Carboxylic acid dissociation (H2CO3D)
   H2O + CO2 CO2 <=> Carbonic acid  (cytoplasm)
   Genes: Rv3273 or canB or canA
   MetaNetX MNXR138493

3. HCO3 equilibration reaction (HCO3E), EC 4.2.1.1
   H2O + CO2 CO2 <=> H+ + Bicarbonate  (cytoplasm)
   Genes: canB or canA or Rv3273
   Rhea 10749, 10748; KEGG R10092, R00132; MetaNetX MNXR100482

4. Nucleoside-triphosphatase (GTP) (NTP3), EC 3.6.1.5, 3.6.5.5, 3.6.1.15, 3.6.5.3, 3.6.5.1, 3.6.5.2, 3.6.5.6, 3.6.5.4
   H2O + GTP C10H12N5O14P3 => H+ + Phosphate + GDP C10H12N5O11P2  (cytoplasm)
   Genes: fusA1
   Rhea 19669, 19671; KEGG R00335; MetaNetX MNXR102043